bsubtilis (hollowjellyfish0405/GEM-Analysis-gapseq-AlphaGEM-Zebrafish): reductive TCA cycle I
Organism: an organism or community that the file does not name
29 reactions and 9 genes.

- NAD + L-Malate <=> H+ + NADH + Oxaloacetate in the cytosol. (S)-malate:NAD+ oxidoreductase (EC 1.1.1.37), encoded by sp_P49814_P49814.
- L-Malate <=> H2O + Fumarate in the cytosol. (S)-malate hydro-lyase (fumarate-forming) (EC 4.2.1.2), encoded by sp_P07343_P07343 or sp_P26899_P26899.
- Fumarate + Menaquinol 8 => Succinate + Menaquinone 8 in the cytosol. fumarate reductase (EC 1.3.5.1), no gene assigned.
- ATP + CoA + Succinate <=> Phosphate + ADP + Succinyl-CoA in the cytosol. Succinate:CoA ligase (ADP-forming) (EC 6.2.1.5), encoded by sp_P80865_P80865 and sp_P80886_P80886.
- H+ + CO2 + Succinyl-CoA + 2 Reducedferredoxin <=> 2-Oxoglutarate + CoA + 2 Oxidizedferredoxin in the cytosol. 2-oxoglutarate synthase (EC 1.2.7.3, 1.2.7.9), no gene assigned.
- H+ + CO2 + Acetyl-CoA + 2 Reducedferredoxin <=> Pyruvate + CoA + 2 Oxidizedferredoxin in the cytosol. pyruvate ferredoxin oxidoreductase (EC 1.2.7.1, 1.2.7.2), no gene assigned.
- Pyruvate + ATP + H2CO3 => Phosphate + H+ + ADP + Oxaloacetate in the cytosol. Pyruvate:carbon-dioxide ligase (ADP-forming) (EC 6.4.1.1), encoded by sp_Q9KWU4_Q9KWU4.
- 2 H+ + Pyruvate + CoA + FMN => CO2 + Acetyl-CoA + FMNH2 in the cytosol. PDH2 (EC 1.2.7.1, 1.2.7.2), no gene assigned.
- CoA + 2-Oxobutyrate + 2 Oxidizedferredoxin => H+ + CO2 + Propionyl-CoA + 2 Reducedferredoxin in the cytosol. 2-oxobutanoate:ferredoxin 2-oxidoreductase (CoA-propionylating) (EC 1.2.7.1, 1.2.7.2), no gene assigned.
- Succinate + Ubiquinone-8 => Fumarate + Ubiquinol-8 in the cytosol. fumarate reductase complex (i.e. FRD, involved in anaerobic respiration, repressed in aerobic respiration) (EC 1.3.5.1), encoded by sp_P08065_P08065 or sp_P08066_P08066.
- Fumarate + 2-Demethylmenaquinol 8 => Succinate + 2-Demethylmenaquinone 8 in the cytosol. fumarate reductase (EC 1.3.5.1), no gene assigned.
- Succinate + Ubiquinone-6 => Fumarate + Ubiquinol-6 in the cytosol. Succinic dehydrogenase (EC 1.3.5.1), encoded by sp_P08065_P08065 or sp_P08066_P08066.
- Fumarate [cytosol] + mql7 [extracellular space] <=> Succinate [cytosol] + Menaquinone 7 [extracellular space]. succinate dehydrogenase (menaquinol 7:0 proton) (EC 1.3.5.1), no gene assigned.
- Fumarate [cytosol] + methymenaquinol 7 [extracellular space] => Succinate [cytosol] + methylmenaquinone 7 [extracellular space]. succinate dehydrogenase (methylmenaquinol 7: 0proton) (EC 1.3.5.1), no gene assigned.
- Citrate <=> Isocitrate in the cytosol. citrate hydroxymutase (EC 4.2.1.3, 4.2.1.4), no gene assigned.
- NADP + Isocitrate => CO2 + 2-Oxoglutarate + NADPH in the cytosol. Isocitrate:NADP+ oxidoreductase (decarboxylating) (EC 1.1.1.42), encoded by sp_P39126_P39126.
- NADP + Isocitrate <=> H+ + NADPH + Oxalosuccinate in the cytosol. Isocitrate:NADP+ oxidoreductase (decarboxylating) (EC 1.1.1.42), encoded by sp_P39126_P39126.
- H+ + Oxalosuccinate => CO2 + 2-Oxoglutarate in the cytosol. oxalosuccinate carboxy-lyase (2-oxoglutarate-forming) (EC 1.1.1.42), encoded by sp_P39126_P39126.
- NADP + D-threo-Isocitric acid <=> H+ + NADPH + Oxalosuccinate in the cytosol. Isocitrate:NADP+ oxidoreductase (EC 1.1.1.42), encoded by sp_P39126_P39126.
- NADP + D-erythro-Isocitric acid <=> H+ + NADPH + Oxalosuccinate in the cytosol. Isocitrate:NADP+ oxidoreductase (EC 1.1.1.42), encoded by sp_P39126_P39126.
- Isocitrate <=> H2O + cis-Aconitate in the cytosol. isocitrate hydro-lyase (cis-aconitate-forming) (EC 4.2.1.3, 4.2.1.4), no gene assigned.
- Citrate <=> H2O + cis-Aconitate in the cytosol. citrate hydro-lyase (cis-aconitate-forming) (EC 4.2.1.3, 4.2.1.4), no gene assigned.
- D-threo-Isocitric acid <=> H2O + cis-Aconitate in the cytosol. isocitrate hydro-lyase (cis-aconitate-forming) (EC 4.2.1.3, 4.2.1.4), no gene assigned.
- D-erythro-Isocitric acid <=> H2O + cis-Aconitate in the cytosol. isocitrate hydro-lyase (cis-aconitate-forming) (EC 4.2.1.3, 4.2.1.4), no gene assigned.
- H+ + ATP + CoA + Itaconate <=> Phosphate + ADP + Itaconyl-CoA in the cytosol. Itaconate:CoA ligase (ADP-forming) (EC 6.2.1.5), encoded by sp_P80865_P80865 and sp_P80886_P80886.
- Citrate <=> D-threo-Isocitric acid in the cytosol. citrate hydroxymutase (EC 4.2.1.3, 4.2.1.4), no gene assigned.
- NADP + D-threo-Isocitric acid => CO2 + 2-Oxoglutarate + NADPH in the cytosol. Isocitrate:NADP+ oxidoreductase (decarboxylating) (EC 1.1.1.42), encoded by sp_P39126_P39126.
- Citrate <=> D-erythro-Isocitric acid in the cytosol. citrate hydroxymutase (EC 4.2.1.3, 4.2.1.4), no gene assigned.
- NADP + D-erythro-Isocitric acid => CO2 + 2-Oxoglutarate + NADPH in the cytosol. Isocitrate:NADP+ oxidoreductase (decarboxylating) (EC 1.1.1.42), encoded by sp_P39126_P39126.

Genes: sp_P39126_P39126, sp_P49814_P49814, sp_Q9KWU4_Q9KWU4, sp_P80865_P80865, sp_P80886_P80886, sp_P07343_P07343, sp_P26899_P26899, sp_P08065_P08065, sp_P08066_P08066